# Cardiolipin Biosynthesis CL(i-12:0/i-16:0/i-16:0/i-17:0) (SMP0052545, PW053453)

Organism: Homo sapiens
Category: Disease

## Description
Cardiolipin (CL) is an important component of the inner mitochondrial membrane where it constitutes about 20% of the total lipid composition. It is essential for the optimal function of numerous enzymes that are involved in mitochondrial energy metabolism. (Wikipedia) Cardiolipin biosynthesis occurs mainly in the mitochondria, but there also exists an alternative synthesis route for CDP-diacylglycerol that takes place in the endoplasmic reticulum. This second route may supplement this pathway. All membrane-localized enzymes are coloured dark green in the image. First, dihydroxyacetone phosphate (or glycerone phosphate) from glycolysis is used by the cytosolic enzyme glycerol-3-phosphate dehydrogenase [NAD(+)] to synthesize sn-glycerol 3-phosphate. Second, the mitochondrial outer membrane enzyme glycerol-3-phosphate acyltransferase esterifies an acyl-group to the sn-1 position of sn-glycerol 3-phosphate to form 1-acyl-sn-glycerol 3-phosphate (lysophosphatidic acid or LPA). Third, the enzyme 1-acyl-sn-glycerol-3-phosphate acyltransferase converts LPA into phosphatidic acid (PA or 1,2-diacyl-sn-glycerol 3-phosphate) by esterifying an acyl-group to the sn-2 position of the glycerol backbone. PA is then transferred to the inner mitochondrial membrane to continue cardiolipin synthesis. Fourth, magnesium-dependent phosphatidate cytidylyltransferase catalyzes the conversion of PA into CDP-diacylglycerol. Fifth, CDP-diacylglycerol--glycerol-3-phosphate 3-phosphatidyltransferase synthesizes phosphatidylglycerophosphate (PGP). Sixth, phosphatidylglycerophosphatase and protein-tyrosine phosphatase dephosphorylates PGP to form phosphatidylglycerol (PG). Last, cardiolipin synthase catalyzes the synthesis of cardiolipin by transferring a phosphatidyl group from a second CDP-diacylglycerol to PG. It requires a divalent metal cation cofactor. Newly synthesized cardiolipins undergo remodeling, a process carried out by the enzyme tafazzin. A mutated tafazzin gene disrupts this post-synthetic remodeling and causes Barth syndrome (BTHS), an X-linked human disease (PMID: 16973164). BTHS patients seem to lack acyl specificity and consequently, many potential cardiolipin species can exist (PMID: 16226238).

## Reactions and transport
1. NADH + Dihydroxyacetone phosphate + Hydrogen Ion => NAD + Glycerol 3-phosphate; enzyme: Glycerol-3-phosphate dehydrogenase [NAD(+)], cytoplasmic (GPD1)
2. Isododecanoyl-CoA + Glycerol 3-phosphate => Coenzyme A + LPA(i-12:0/0:0); enzyme: Glycerol-3-phosphate acyltransferase 1, mitochondrial (GPAM)
3. LPA(i-12:0/0:0) + Isohexadecanoyl-CoA => Coenzyme A + PA(i-12:0/i-16:0); enzyme: 1-acyl-sn-glycerol-3-phosphate acyltransferase epsilon (AGPAT5)
4. Cytidine triphosphate + PA(i-12:0/i-16:0) => CDP-DG(i-12:0/i-16:0) + Pyrophosphate; enzyme: Phosphatidate cytidylyltransferase 2 (CDS2); EC 2.7.7.41
5. CDP-DG(i-12:0/i-16:0) + Glycerol 3-phosphate => Cytidine monophosphate + PGP(i-12:0/i-16:0); enzyme: CDP-diacylglycerol--glycerol-3-phosphate 3-phosphatidyltransferase, mitochondrial (PGS1); EC 2.7.8.5
6. Water + PGP(i-12:0/i-16:0) => PG(i-12:0/i-16:0) + Phosphate; enzyme: Phosphatidylglycerophosphatase and protein-tyrosine phosphatase 1 (PTPMT1)
7. PG(i-12:0/i-16:0) + CDP-DG(i-16:0/i-17:0) => CL(i-12:0/i-16:0/i-16:0/i-17:0) + Cytidine monophosphate; enzyme: Cardiolipin synthase (CRLS1)

## Linked pathways
Glycolysis via Dihydroxyacetone phosphate

## Proteins
Phosphatidate cytidylyltransferase 2 (CDS2, O95674); Cardiolipin synthase (CRLS1, Q9UJA2); CDP-diacylglycerol--glycerol-3-phosphate 3-phosphatidyltransferase, mitochondrial (PGS1, Q32NB8); Glycerol-3-phosphate acyltransferase 1, mitochondrial (GPAM, Q9HCL2); Glycerol-3-phosphate dehydrogenase [NAD(+)], cytoplasmic (GPD1, P21695); Phosphatidylglycerophosphatase and protein-tyrosine phosphatase 1 (PTPMT1, Q8WUK0); 1-acyl-sn-glycerol-3-phosphate acyltransferase epsilon (AGPAT5, Q9NUQ2)

## Metabolites
CDP-DG(i-12:0/i-16:0); CDP-DG(i-16:0/i-17:0); CL(i-12:0/i-16:0/i-16:0/i-17:0); Coenzyme A; Cytidine monophosphate; Cytidine triphosphate; Dihydroxyacetone phosphate; Glycerol 3-phosphate; Hydrogen Ion; Isododecanoyl-CoA; Isohexadecanoyl-CoA; LPA(i-12:0/0:0); NAD; NADH; PA(i-12:0/i-16:0); PG(i-12:0/i-16:0); PGP(i-12:0/i-16:0); Phosphate; Pyrophosphate; Water

## References
PMID 16678169, PMID 21173190, PMID 22409430, PMID 18238778, PMID 16460752, PMID 24549054, PMID 7772607, PMID 14702039, PMID 17974005